beta-Alanine metabolism - Bacillus cereus Q1
KEGG pathway bcq00410
Organism: Bacillus cereus Q1 (Prokaryotes > Bacteria > Bacilli > Bacillus)
Genes are placed on KEGG's reference pathway by orthology. The organism may not use every step.
Class: Metabolism > Metabolism of other amino acids

[Reactions]
  Propanoyl-CoA <=> Propenoyl-CoA. Electron-transferring flavoprotein + Propanoyl-CoA <=> Reduced electron-transferring flavoprotein + Propenoyl-CoA (R04432, EC 1.3.8.1). Catalysed by butyryl-CoA dehydrogenase: BCQ_5182.
  3-Oxopropanoate => Acetyl-CoA. 3-Oxopropanoate + CoA + NAD+ <=> Acetyl-CoA + CO2 + NADH + H+ (R00705, EC 1.2.1.18, 1.2.1.27). Catalysed by malonate-semialdehyde dehydrogenase (acetylating) / methylmalonate-semialdehyde dehydrogenase: mmsA (BCQ_2281).
  3-Oxopropanoate => Acetyl-CoA. 3-Oxopropanoate + CoA + NADP+ <=> Acetyl-CoA + CO2 + NADPH + H+ (R00706, EC 1.2.1.18). Catalysed by malonate-semialdehyde dehydrogenase (acetylating) / methylmalonate-semialdehyde dehydrogenase: mmsA.
  beta-Alanine <=> 3-Oxopropanoate. beta-Alanine + 2-Oxoglutarate <=> 3-Oxopropanoate + L-Glutamate (R00908, EC 2.6.1.19). Catalysed by 4-aminobutyrate aminotransferase / (S)-3-amino-2-methylpropionate transaminase / 5-aminovalerate transaminase: gabT (BCQ_0376).
  beta-Alanine => Pantothenate. ATP + (R)-Pantoate + beta-Alanine <=> AMP + Diphosphate + Pantothenate (R02473, EC 6.3.2.1). Catalysed by pantoate--beta-alanine ligase: panC (BCQ_1609).
  L-Aspartate => beta-Alanine. L-Aspartate <=> beta-Alanine + CO2 (R00489, EC 4.1.1.11). Catalysed by aspartate 1-decarboxylase: panD (BCQ_1610).
  3-Aminopropanal => beta-Alanine. 3-Aminopropanal + NAD+ + H2O <=> beta-Alanine + NADH + H+ (R00904, EC 1.2.1.3). Catalysed by aldehyde dehydrogenase (NAD+): ywdH (BCQ_1358), aldA (BCQ_2670), dhaS (BCQ_3348).
  4-Aminobutyraldehyde => 4-Aminobutanoate. 4-Aminobutyraldehyde + NAD+ + H2O <=> 4-Aminobutanoate + NADH + H+ (R02549, EC 1.2.1.3). Catalysed by aldehyde dehydrogenase (NAD+): ywdH, aldA, dhaS.
